One subsystem of BiGGr 562_47714, a genome-scale metabolic model of Escherichia coli (genome 562.47714): 8 reactions and 9 genes.
The model file names no subsystems; reactions are grouped by the subsystem or pathway that their identifiers have in BiGG, VMH, KEGG or MetaCyc, so a group may be only a fragment of its pathway.

reaction | equation | compartment | EC | gene rule | PMID
histidinol dehydrogenase | water + L-histidinol(1+) + 2 NAD(1-) => 3 hydron + L-histidine zwitterion + 2 NADH(2-) | cytosol | 1.1.1.23 | IGPJAEPD_02169 | -
phosphoribosylpyrophosphate synthetase | ATP(4-) + D-ribofuranose 5-phosphate(2-) <=> adenosine 5'-monophosphate(2-) + hydron + 5-O-phosphonato-alpha-D-ribofuranosyl diphosphate(5-) | cytosol | 2.7.6.1 | IGPJAEPD_01355 | -
ATP phosphoribosyltransferase | ATP(4-) + 5-O-phosphonato-alpha-D-ribofuranosyl diphosphate(5-) => diphosphate(3-) + 1-(5-phospho-beta-D-ribosyl)-ATP(6-) | cytosol | 2.4.2.17 | IGPJAEPD_02168 | -
phosphoribosyl-ATP pyrophosphatase | water + 1-(5-phospho-beta-D-ribosyl)-ATP(6-) => hydron + diphosphate(3-) + 1-(5-phosphonato-beta-D-ribosyl)-5'-AMP(4-) | cytosol | 3.6.1.31 | IGPJAEPD_02175 | -
1-(5-phosphoribosyl)-5-[(5-phosphoribosylamino)methylideneamino)imidazole-4-carboxamide isomerase | 1-(5-phospho-beta-D-ribosyl)-5-[(5-phospho-beta-D-ribosylamino)methylideneamino]imidazole-4-carboxamide(4-) <=> 5-[(5-phospho-1-deoxy-D-ribulos-1-ylimino)methylamino]-1-(5-phospho-beta-D-ribosyl)imidazole-4-carboxamide(4-) | cytosol | 5.3.1.16 | IGPJAEPD_02173 | -
Imidazole-glycerol-3-phosphate synthase | L-glutamine + 5-[(5-phospho-1-deoxy-D-ribulos-1-ylimino)methylamino]-1-(5-phospho-beta-D-ribosyl)imidazole-4-carboxamide(4-) => 5-amino-1-(5-phospho-D-ribosyl)imidazole-4-carboxamide(2-) + D-erythro-1-(imidazol-4-yl)glycerol 3-phosphate(2-) + L-glutamate(1-) + hydron | cytosol | 2.4.2.-, 4.1.3.-, 4.3.2. | IGPJAEPD_02172 and IGPJAEPD_02174 | -
imidazoleglycerol-phosphate dehydratase | D-erythro-1-(imidazol-4-yl)glycerol 3-phosphate(2-) => water + 3-(imidazol-4-yl)-2-oxopropyl phosphate(2-) | cytosol | 4.2.1.19 | IGPJAEPD_02171 | -
histidinol-phosphate transaminase | L-glutamate(1-) + 3-(imidazol-4-yl)-2-oxopropyl phosphate(2-) => 2-oxoglutarate(2-) + L-histidinol phosphate(1-) | cytosol | 2.6.1.9 | IGPJAEPD_02170 | -

Subsystem: Histidine metabolism